65058.66 (emmamglass/Bacterial_Pathogens_GENRE_Database): Phenylalanine metabolism
Organism: Corynebacterium ulcerans
7 reactions and 15 genes.
The model file names no subsystems; reactions are grouped by the subsystem or pathway that their identifiers have in BiGG, VMH, KEGG or MetaCyc, so a group may be only a fragment of its pathway.
The model names genes by KEGG entries, such as lagg:B0E33_10030. These are probably homologs, not this organism's own genes.

1. 2-phenylacetamide amidohydrolase, EC 3.5.1.4
   2-Phenylacetamide + H2O + H+ <=> NH3 + PACT  (cytosol)
   Genes: lagg:B0E33_10030 or vei:Veis_0353 or cmd:B841_12100

2. Phenylacetate-Coa Ligase, EC 6.2.1.30
   PACT + ATP + CoA => Phenylacetyl-CoA + PPi + AMP + 2 H+  (cytosol)
   Genes: dba:Dbac_1405 or dalk:DSCA_28400 or dwd:DSCW_47150

3. Phenylacetyl-Coa:Oxygen Oxidoreductase (1,2-Epoxidizing), EC 1.14.13.149
   NADPH + O2 + H+ + Phenylacetyl-CoA => 2-(1,2-Epoxy-1,2-dihydrophenyl)acetyl-CoA + H2O + NADP  (cytosol)
   Genes: bvv:BHK69_29410

4. 2,3-Dehydroadipyl-Coa Hydratase, EC 4.2.1.17
   (3S)-3-Hydroxyadipyl-CoA <=> 5-Carboxy-2-pentenoyl-CoA + H2O  (cytosol)
   Genes: cun:Cul210932_0688 or dex:HWD60_13890 or cun:Cul210932_0770

5. Caffeoyl-CoA O-methyltransferase, EC 2.1.1.104
   Caffeoyl-CoA + S-Adenosyl-L-methionine <=> Feruloyl-CoA + S-Adenosyl-homocysteine + H+  (cytosol)
   Genes: mhd:Marky_1547

6. Phenylalanine Transaminase, EC 2.6.1.1, 2.6.1.5, 2.6.1.57
   L-Glutamate + Phenylpyruvate <=> 2-Oxoglutarate + L-Phenylalanine  (cytosol)
   Genes: cuc:CULC809_01576 or cun:Cul210932_0172 or cun:Cul210932_1549

7. N-Benzoylglycine amidohydrolase, EC 3.5.1.32
   Hippurate + H2O <=> Glycine + Benzoate  (cytosol)
   Genes: rhf:EUB48_11075

Genes: dba:Dbac_1405, dalk:DSCA_28400, dwd:DSCW_47150, lagg:B0E33_10030, vei:Veis_0353, cmd:B841_12100, cun:Cul210932_0688, dex:HWD60_13890, cun:Cul210932_0770, mhd:Marky_1547, cuc:CULC809_01576, cun:Cul210932_0172, cun:Cul210932_1549, rhf:EUB48_11075, bvv:BHK69_29410